One subsystem of AGORA2 Streptococcus agalactiae STIR CD 27, a genome-scale metabolic model of Streptococcus agalactiae STIR CD 27, version 2.01: 466 reactions and 130 genes (part 3 of 3).

- H+ [extracellular space] + Sodium [cytosol] <=> H+ [cytosol] + Sodium [extracellular space]. Sodium Proton Antiporter (H:Na Is 1:1), encoded by (SAG0131_RS112120 or SAG0131_RS114150) or ((SAG0131_RS112120 or SAG0131_RS114150) and unknown gene). MetaNetX MNXR101803.
- Ammonium [extracellular space] <=> Ammonium [cytosol]. Transport of Ammonium ion (EC 3.2.1.18), no gene assigned. MetaNetX MNXR82602.
- Nisoldipine (M5) Glucuronide [extracellular space] => Nisoldipine (M5) Glucuronide [cytosol]. transport of D-Glucuronate Nisoldipine (M5) Glucuronide, encoded by 1154855.3.626_58.peg.
- Nisoldipine (M5) [cytosol] => Nisoldipine (M5) [extracellular space]. beta-glucuronidase reaction product export Nisoldipine (M5), no gene assigned.
- Norverapamil Glucuronide [extracellular space] => Norverapamil Glucuronide [cytosol]. transport of D-Glucuronate Norverapamil Glucuronide, encoded by 1154855.3.626_58.peg.
- Norverapamil [cytosol] => Norverapamil [extracellular space]. beta-glucuronidase reaction product export Norverapamil, no gene assigned.
- N-Hydroxylated Phenacetin Glucuronide [extracellular space] => N-Hydroxylated Phenacetin Glucuronide [cytosol]. transport of D-Glucuronate N-Hydroxylated Phenacetin Glucuronide, encoded by 1154855.3.626_58.peg.
- N-Hydroxylated Phenacetin [cytosol] => N-Hydroxylated Phenacetin [extracellular space]. beta-glucuronidase reaction product export N-Hydroxylated Phenacetin, no gene assigned.
- O2 [extracellular space] => O2 [cytosol]. O2 transport in via diffusion, no gene assigned.
- O-Desmethylepigalantamine Glucuronide [extracellular space] => O-Desmethylepigalantamine Glucuronide [cytosol]. transport of D-Glucuronate O-Desmethylepigalantamine Glucuronide, encoded by 1154855.3.626_58.peg.
- O-Desmethylepigalantamine [cytosol] => O-Desmethylepigalantamine [extracellular space]. beta-glucuronidase reaction product export O-Desmethylepigalantamine, no gene assigned.
- O-Desmethylgalantamine Glucuronide [extracellular space] => O-Desmethylgalantamine Glucuronide [cytosol]. transport of D-Glucuronate O-Desmethylgalantamine Glucuronide, encoded by 1154855.3.626_58.peg.
- O-Desmethylgalantamine [cytosol] => O-Desmethylgalantamine [extracellular space]. beta-glucuronidase reaction product export O-Desmethylgalantamine, no gene assigned.
- Etravarine Monohydroxylated Glucuronide (M7) [extracellular space] => Etravarine Monohydroxylated Glucuronide (M7) [cytosol]. transport of D-Glucuronate Etravarine Monohydroxylated Glucuronide (M7), encoded by 1154855.3.626_58.peg.
- Etravarine Monohydroxylated (M1, M2, M3) [cytosol] => Etravarine Monohydroxylated (M1, M2, M3) [extracellular space]. beta-glucuronidase reaction product export Etravarine Monohydroxylated (M1  M2  M3), no gene assigned.
- Phenobarbital O-Glucuronide [extracellular space] => Phenobarbital O-Glucuronide [cytosol]. transport of D-Glucuronate Phenobarbital O-Glucuronide, encoded by 1154855.3.626_58.peg.
- P-Hydroxyphenobarbital [cytosol] => P-Hydroxyphenobarbital [extracellular space]. beta-glucuronidase reaction product export P-Hydroxyphenobarbital, no gene assigned.
- H+ [extracellular space] + L-phenylalanine [extracellular space] <=> H+ [cytosol] + L-phenylalanine [cytosol]. L-phenylalanine reversible transport via proton symport, no gene assigned. MetaNetX MNXR29122.
- 3-(3-Hydroxyphenyl)Propionate Glucuronide [extracellular space] => 3-(3-Hydroxyphenyl)Propionate Glucuronide [cytosol]. transport of D-Glucuronate 3-(3-hydroxyphenyl)propionate glucuronide, encoded by 1154855.3.626_58.peg.
- p-hydroxyphenylpropionic acid [cytosol] => p-hydroxyphenylpropionic acid [extracellular space]. beta-glucuronidase reaction product export 3-(3-hydroxyphenyl)propionate, no gene assigned.
- Phenacetin Glucuronide [extracellular space] => Phenacetin Glucuronide [cytosol]. transport of D-Glucuronate Phenacetin Glucuronide, encoded by 1154855.3.626_58.peg.
- ATP [cytosol] + H2O [cytosol] + phosphate [extracellular space] => ADP [cytosol] + H+ [cytosol] + 2 phosphate [cytosol]. phosphate transport via ABC system (EC 3.6.3.27), encoded by (SAG0131_RS111395 or SAG0131_RS118355 or SAG0131_RS111390) and (SAG0131_RS111385 or SAG0131_RS118350) and (SAG0131_RS118345 or SAG0131_RS111380) and (SAG0131_RS111375 or SAG0131_RS118340). MetaNetX MNXR4293.
- ATP [cytosol] + H2O [cytosol] + (R)-Pantothenate [extracellular space] => ADP [cytosol] + H+ [cytosol] + phosphate [cytosol] + (R)-Pantothenate [cytosol]. Pantothenate transport via ECF transporter, no gene assigned.
- Probenecid Acyl Beta-D-Glucuronide [extracellular space] => Probenecid Acyl Beta-D-Glucuronide [cytosol]. transport of D-Glucuronate Probenecid Acyl Beta-D-Glucuronide, encoded by 1154855.3.626_58.peg.
- Probenecid [cytosol] => Probenecid [extracellular space]. beta-glucuronidase reaction product export Probenecid, no gene assigned.
- Prontosil Glucuronide [extracellular space] => Prontosil Glucuronide [cytosol]. transport of D-Glucuronate Prontosil Glucuronide, encoded by 1154855.3.626_58.peg.
- Prontosil [cytosol] => Prontosil [extracellular space]. beta-glucuronidase reaction product export Prontosil, no gene assigned.
- Propranolol Glucuronide [extracellular space] => Propranolol Glucuronide [cytosol]. transport of D-Glucuronate Propranolol Glucuronide, encoded by 1154855.3.626_58.peg.
- Propranolol [cytosol] => Propranolol [extracellular space]. beta-glucuronidase reaction product export Propranolol, no gene assigned.
- ATP [cytosol] + H2O [cytosol] + L-proline [extracellular space] => ADP [cytosol] + H+ [cytosol] + phosphate [cytosol] + L-proline [cytosol]. L-proline transport via ABC system, encoded by SAG0131_RS118825 or SAG0131_RS0110450. MetaNetX MNXR4453.
- Paroxetine Mii Glucuronide [extracellular space] => Paroxetine Mii Glucuronide [cytosol]. transport of D-Glucuronate Paroxetine Mii Glucuronide, encoded by 1154855.3.626_58.peg.
- Paroxetine Mii [cytosol] => Paroxetine Mii [extracellular space]. beta-glucuronidase reaction product export Paroxetine Mii, no gene assigned.
- Paroxetine Mi Glucuronide [extracellular space] => Paroxetine Mi Glucuronide [cytosol]. transport of D-Glucuronate Paroxetine Mi Glucuronide, encoded by 1154855.3.626_58.peg.
- Paroxetine Mi [cytosol] => Paroxetine Mi [extracellular space]. beta-glucuronidase reaction product export Paroxetine Mi, no gene assigned.
- ATP [cytosol] + H2O [cytosol] + Putrescine [extracellular space] => ADP [cytosol] + H+ [cytosol] + phosphate [cytosol] + Putrescine [cytosol]. Putrescine-ABC transport (EC 3.6.3.31), encoded by SAG0131_RS110855 and SAG0131_RS110845 and SAG0131_RS110850 and unknown gene and SAG0131_RS110860 and unknown genes. MetaNetX MNXR29076.
- pitavastatin-glucuronide [extracellular space] => pitavastatin-glucuronide [cytosol]. transport of D-Glucuronate pitavastatin-glucuronide, encoded by 1154855.3.626_58.peg.
- pitavastatin [cytosol] => pitavastatin [extracellular space]. beta-glucuronidase reaction product export pitavastatin, no gene assigned.
- pravastatin glucuronide [extracellular space] => pravastatin glucuronide [cytosol]. transport of D-Glucuronate pravastatin glucuronide, encoded by 1154855.3.626_58.peg.
- pravastatin [cytosol] => pravastatin [extracellular space]. beta-glucuronidase reaction product export pravastatin, no gene assigned.
- ATP [cytosol] + H2O [cytosol] + Ubiquinone-8 [extracellular space] => ADP [cytosol] + H+ [cytosol] + phosphate [cytosol] + Ubiquinone-8 [cytosol]. Ubiquinone-8 uptake via ABC transporter, no gene assigned.
- Lactam N-Glucuronide Of R406 [extracellular space] => Lactam N-Glucuronide Of R406 [cytosol]. transport of D-Glucuronate Lactam N-Glucuronide Of R406, encoded by 1154855.3.626_58.peg.
- R406 [cytosol] => R406 [extracellular space]. beta-glucuronidase reaction product export R406, no gene assigned.
- Glucuronide R529 [extracellular space] => Glucuronide R529 [cytosol]. transport of D-Glucuronate Glucuronide R529, encoded by 1154855.3.626_58.peg.
- R529 [cytosol] => R529 [extracellular space]. beta-glucuronidase reaction product export R529, no gene assigned.
- regorafenib-N-ß-glucuronide [extracellular space] => regorafenib-N-ß-glucuronide [cytosol]. Transport of regorafenib-glucuronide, encoded by 1154855.3.626_58.peg.
- Regorafenib [cytosol] => Regorafenib [extracellular space]. beta-glucuronidase reaction product export regorafenib, no gene assigned.
- Repaglinide Acyl-Beta-D-Glucuronide [extracellular space] => Repaglinide Acyl-Beta-D-Glucuronide [cytosol]. transport of D-Glucuronate Repaglinide Acyl-Beta-D-Glucuronide, encoded by 1154855.3.626_58.peg.
- Repaglinide [cytosol] => Repaglinide [extracellular space]. beta-glucuronidase reaction product export Repaglinide, no gene assigned.
- H+ [extracellular space] + Riboflavin [extracellular space] <=> H+ [cytosol] + Riboflavin [cytosol]. riboflavin transport in via proton symport reversible, encoded by SAG0131_RS113500. MetaNetX MNXR4624.
- SKF 104557 Carbamyl Glucuronide [extracellular space] => SKF 104557 Carbamyl Glucuronide [cytosol]. transport of D-Glucuronate SKF 104557 Carbamyl Glucuronide, encoded by 1154855.3.626_58.peg.
- SKF 104557 (N-Despropyl Ropinirole) [cytosol] => SKF 104557 (N-Despropyl Ropinirole) [extracellular space]. beta-glucuronidase reaction product export SKF 104557  (N-Despropyl Ropinirole), no gene assigned.
- SKF 96990 Glucuronide [extracellular space] => SKF 96990 Glucuronide [cytosol]. transport of D-Glucuronate SKF 96990 Glucuronide, encoded by 1154855.3.626_58.peg.
- SKF 96990 [cytosol] => SKF 96990 [extracellular space]. beta-glucuronidase reaction product export SKF 96990, no gene assigned.
- SKF 89124 Glucuronide [extracellular space] => SKF 89124 Glucuronide [cytosol]. transport of D-Glucuronate SKF 89124 Glucuronide, encoded by 1154855.3.626_58.peg.
- Hydroxy Ropinirole [cytosol] => Hydroxy Ropinirole [extracellular space]. beta-glucuronidase reaction product export Hydroxy Ropinirole, no gene assigned.
- rosuvastatin-glucuronide [extracellular space] => rosuvastatin-glucuronide [cytosol]. transport of D-Glucuronate rosuvastatin-glucuronide, encoded by 1154855.3.626_58.peg.
- rosuvastatin [cytosol] => rosuvastatin [extracellular space]. beta-glucuronidase reaction product export rosuvastatin, no gene assigned.
- R-6-Hydroxywarfarin Glucuronate [extracellular space] => R-6-Hydroxywarfarin Glucuronate [cytosol]. transport of D-Glucuronate R-6-Hydroxywarfarin Glucuronate, encoded by 1154855.3.626_58.peg.
- R-6-Hydroxywarfarin [cytosol] => R-6-Hydroxywarfarin [extracellular space]. beta-glucuronidase reaction product export R-6-Hydroxywarfarin, no gene assigned.
- R-7-Hydroxy Warfarin Glucuronate [extracellular space] => R-7-Hydroxy Warfarin Glucuronate [cytosol]. transport of D-Glucuronate R-7-Hydroxy Warfarin Glucuronate, encoded by 1154855.3.626_58.peg.
- R-7-Hydroxywarfarin [cytosol] => R-7-Hydroxywarfarin [extracellular space]. beta-glucuronidase reaction product export R-7-Hydroxywarfarin, no gene assigned.
- R-8-Hydroxywarfarin Glucuronate [extracellular space] => R-8-Hydroxywarfarin Glucuronate [cytosol]. transport of D-Glucuronate R-8-Hydroxywarfarin Glucuronate, encoded by 1154855.3.626_58.peg.
- R-8-Hydroxywarfarin [cytosol] => R-8-Hydroxywarfarin [extracellular space]. beta-glucuronidase reaction product export R-8-Hydroxywarfarin, no gene assigned.
- Phosphoenolpyruvate [cytosol] + Salicin [extracellular space] => Pyruvate [cytosol] + Salicin 6-phosphate [cytosol]. salicin transport via PEP:Pyr PTS, encoded by (SAG0131_RS115825 or SAG0131_RS118085) and unknown gene and (SAG0131_RS118085 or SAG0131_RS115825) and (SAG0131_RS115825 or SAG0131_RS118085) and SAG0131_RS115965. MetaNetX MNXR55898.
- Phosphoenolpyruvate [cytosol] + D-glucitol [extracellular space] => Pyruvate [cytosol] + D-Sorbitol 6-phosphate [cytosol]. D sorbitol transport via PEPPyr PTS, encoded by unknown genes and SAG0131_RS115965. MetaNetX MNXR4785.
- Sb-611855 (Intermediate Of M3) [cytosol] => Sb-611855 (Intermediate Of M3) [extracellular space]. beta-glucuronidase reaction product export Sb-611855 (Intermediate Of M3), no gene assigned.
- Sb_Y (Intermediate Of M4) [cytosol] => Sb_Y (Intermediate Of M4) [extracellular space]. beta-glucuronidase reaction product export Sb_Y (Intermediate Of M4), no gene assigned.
- SCH 488128 [extracellular space] => SCH 488128 [cytosol]. transport of D-Glucuronate SCH 488128, encoded by 1154855.3.626_58.peg.
- SCH 57871 Glucuronide [extracellular space] => SCH 57871 Glucuronide [cytosol]. transport of D-Glucuronate SCH 57871 Glucuronide, encoded by 1154855.3.626_58.peg.
- SCH 57871 [cytosol] => SCH 57871 [extracellular space]. beta-glucuronidase reaction product export SCH 57871, no gene assigned.
- H+ [extracellular space] + L-serine [extracellular space] <=> H+ [cytosol] + L-serine [cytosol]. L-serine reversible transport via proton symport, no gene assigned. MetaNetX MNXR104352.
- Nw 1689 Acyl Glucuronide [extracellular space] => Nw 1689 Acyl Glucuronide [cytosol]. transport of D-Glucuronate Nw 1689 Acyl Glucuronide, encoded by 1154855.3.626_58.peg.
- Nw 1689 (N-Dealkylated Safinamide) [cytosol] => Nw 1689 (N-Dealkylated Safinamide) [extracellular space]. beta-glucuronidase reaction product export Nw 1689 (N-Dealkylated Safinamide), no gene assigned.
- Sulfathiazole Glucuronide [extracellular space] => Sulfathiazole Glucuronide [cytosol]. transport of D-Glucuronate Sulfathiazole Glucuronide, encoded by 1154855.3.626_58.peg.
- Sulfathiazole [cytosol] => Sulfathiazole [extracellular space]. beta-glucuronidase reaction product export Sulfathiazole, no gene assigned.
- simvastatin-acyl-glucuronide [extracellular space] => simvastatin-acyl-glucuronide [cytosol]. transport of D-Glucuronate simvastatin-acyl-glucuronide, encoded by 1154855.3.626_58.peg.
- 2-Sulfamoylacetylphenol Glucuronide [extracellular space] => 2-Sulfamoylacetylphenol Glucuronide [cytosol]. transport of D-Glucuronate 2-Sulfamoylacetylphenol Glucuronide, encoded by 1154855.3.626_58.peg.
- 2-Sulfamoylacetylphenol [cytosol] => 2-Sulfamoylacetylphenol [extracellular space]. beta-glucuronidase reaction product export 2-Sulfamoylacetylphenol, no gene assigned.
- simvastatin dihydroxy acid form [cytosol] => simvastatin dihydroxy acid form [extracellular space]. beta-glucuronidase reaction product export simvastatin dihydroxy acid form, no gene assigned.
- SN38 glucuronide [extracellular space] => SN38 glucuronide [cytosol]. transport of D-Glucuronate SN38 glucuronide, encoded by 1154855.3.626_58.peg.
- SN-38 [cytosol] => SN-38 [extracellular space]. beta-glucuronidase reaction product export SN-38 (active metabolite of irinotecan), no gene assigned.
- H+ [extracellular space] + sulfate [extracellular space] <=> H+ [cytosol] + sulfate [cytosol]. sulfate transport in via proton symport, no gene assigned. MetaNetX MNXR4870.
- ATP [cytosol] + H2O [cytosol] + Spermidine [extracellular space] => ADP [cytosol] + H+ [cytosol] + phosphate [cytosol] + Spermidine [cytosol]. spermidine transport via ABC system (EC 3.6.3.31), encoded by SAG0131_RS110845 and SAG0131_RS110855 and unknown genes and SAG0131_RS110860 and SAG0131_RS110850 and unknown gene. MetaNetX MNXR29075.
- Sulfinpyrazone Glucuronide [extracellular space] => Sulfinpyrazone Glucuronide [cytosol]. transport of D-Glucuronate Sulfinpyrazone Glucuronide, encoded by 1154855.3.626_58.peg.
- Sulfinpyrazone Sulfone Glucuronide [extracellular space] => Sulfinpyrazone Sulfone Glucuronide [cytosol]. transport of D-Glucuronate Sulfinpyrazone Sulfone Glucuronide, encoded by 1154855.3.626_58.peg.
- Sulfinpyrazone Sulfone [cytosol] => Sulfinpyrazone Sulfone [extracellular space]. beta-glucuronidase reaction product export Sulfinpyrazone Sulfone, no gene assigned.
- Sulfinpyrazone [cytosol] => Sulfinpyrazone [extracellular space]. beta-glucuronidase reaction product export Sulfinpyrazone, no gene assigned.
- Sitagliptin M3 (Ether Glucuronide Conjugate Of A Hydroxylated Derivative) [extracellular space] => Sitagliptin M3 (Ether Glucuronide Conjugate Of A Hydroxylated Derivative) [cytosol]. transport of D-Glucuronate Sitagliptin M3 (Ether Glucuronide Conjugate Of A Hydroxylated Derivative), encoded by 1154855.3.626_58.peg.
- Sitagliptin M4 (N-Carbomyl Glucuronide Conjugate) [extracellular space] => Sitagliptin M4 (N-Carbomyl Glucuronide Conjugate) [cytosol]. transport of D-Glucuronate Sitagliptin M4 (N-Carbomyl Glucuronide Conjugate), encoded by 1154855.3.626_58.peg.
- Sitagliptin [cytosol] => Sitagliptin [extracellular space]. beta-glucuronidase reaction product export Sitagliptin, no gene assigned.
- Succinate [cytosol] <=> Succinate [extracellular space]. Succinate transport via diffusion, no gene assigned.
- Phosphoenolpyruvate [cytosol] + Sucrose [extracellular space] => Pyruvate [cytosol] + Sucrose 6-phosphate [cytosol]. sucrose transport via PEP:Pyr PTS (EC 2.7.1.69), encoded by SAG0131_RS114990 and SAG0131_RS115965 and SAG0131_RS114990 and unknown gene. MetaNetX MNXR4963.
- S-4-Hydroxywarfarin Glucuronate [extracellular space] => S-4-Hydroxywarfarin Glucuronate [cytosol]. transport of D-Glucuronate S-4-Hydroxywarfarin Glucuronate, encoded by 1154855.3.626_58.peg.
- S-4-Hydroxywarfarin [cytosol] => S-4-Hydroxywarfarin [extracellular space]. beta-glucuronidase reaction product export S-4-Hydroxywarfarin, no gene assigned.
- S-6-Hydroxywarfarin Glucuronate [extracellular space] => S-6-Hydroxywarfarin Glucuronate [cytosol]. transport of D-Glucuronate S-6-Hydroxywarfarin Glucuronate, encoded by 1154855.3.626_58.peg.
- S-6-Hydroxywarfarin [cytosol] => S-6-Hydroxywarfarin [extracellular space]. beta-glucuronidase reaction product export S-6-Hydroxywarfarin, no gene assigned.
- N-(2-Methyl-3-Chlorophenyl)-Anthranilic Acid [extracellular space] => N-(2-Methyl-3-Chlorophenyl)-Anthranilic Acid [cytosol]. transport of D-Glucuronate N-(2-Methyl-3-Chlorophenyl)-Anthranilic Acid, encoded by 1154855.3.626_58.peg.
- Troglitazone Glucuronide [extracellular space] => Troglitazone Glucuronide [cytosol]. transport of D-Glucuronate Troglitazone Glucuronide, encoded by 1154855.3.626_58.peg.
- Troglitazone [cytosol] => Troglitazone [extracellular space]. beta-glucuronidase reaction product export Troglitazone, no gene assigned.
- ATP [cytosol] + H2O [cytosol] + Thiamin [extracellular space] => ADP [cytosol] + H+ [cytosol] + phosphate [cytosol] + Thiamin [cytosol]. thiamine transport via ABC system, encoded by 1154855.3.969.peg. MetaNetX MNXR5051.
- H+ [extracellular space] + L-threonine [extracellular space] <=> H+ [cytosol] + L-threonine [cytosol]. L-threonine reversible transport via proton symport, no gene assigned. MetaNetX MNXR5067.
- thiomethyl-sulphoxide-conjugate-acetaminophen [cytosol] => thiomethyl-sulphoxide-conjugate-acetaminophen [extracellular space]. beta-glucuronidase reaction product export thiomethyl-sulphoxide-conjugate-acetaminophen, no gene assigned.
- Tolfenamic Acid 1A [cytosol] => Tolfenamic Acid 1A [extracellular space]. beta-glucuronidase reaction product export Tolfenamic Acid 1A, no gene assigned.
- Tolfenamic Acid 1B [cytosol] => Tolfenamic Acid 1B [extracellular space]. beta-glucuronidase reaction product export Tolfenamic Acid 1B, no gene assigned.
- Tolfenamic Acid 1X [cytosol] => Tolfenamic Acid 1X [extracellular space]. beta-glucuronidase reaction product export Tolfenamic Acid 1X, no gene assigned.
- Tolfenamic Acid 2A [cytosol] => Tolfenamic Acid 2A [extracellular space]. beta-glucuronidase reaction product export Tolfenamic Acid 2A, no gene assigned.
- Tolfenamic Acid 2 [cytosol] => Tolfenamic Acid 2 [extracellular space]. beta-glucuronidase reaction product export Tolfenamic Acid 2, no gene assigned.
- Tolfenamic Acid 3 [cytosol] => Tolfenamic Acid 3 [extracellular space]. beta-glucuronidase reaction product export Tolfenamic Acid 3, no gene assigned.
- Tolfenamic Acid 4 [cytosol] => Tolfenamic Acid 4 [extracellular space]. beta-glucuronidase reaction product export Tolfenamic Acid 4, no gene assigned.
- N-(2-Hydroxymethyl-3-Chlorophenyl)-Anthranilic Acid [extracellular space] => N-(2-Hydroxymethyl-3-Chlorophenyl)-Anthranilic Acid [cytosol]. transport of D-Glucuronate N-(2-Hydroxymethyl-3-Chlorophenyl)-Anthranilic Acid, encoded by 1154855.3.626_58.peg.
- N-(2-Hydroxymethyl-3-Chloro-4-Hydroxyphenyl)-Anthranilic Acid [extracellular space] => N-(2-Hydroxymethyl-3-Chloro-4-Hydroxyphenyl)-Anthranilic Acid [cytosol]. transport of D-Glucuronate N-(2-Hydroxymethyl-3-Chloro-4-Hydroxyphenyl)-Anthranilic Acid, encoded by 1154855.3.626_58.peg.
- N-(2-Formyl-3-Chlorophenyl) Anthranilic Acid [extracellular space] => N-(2-Formyl-3-Chlorophenyl) Anthranilic Acid [cytosol]. transport of D-Glucuronate N-(2-Formyl-3-Chlorophenyl) Anthranilic Acid, encoded by 1154855.3.626_58.peg.
- Tolfenamic Acid M4A [extracellular space] => Tolfenamic Acid M4A [cytosol]. transport of D-Glucuronate Tolfenamic Acid M4A, encoded by 1154855.3.626_58.peg.
- N-(2-Methyl-3- Chloro-4-Hydroxyphenyl)-Anthranilic Acid [extracellular space] => N-(2-Methyl-3- Chloro-4-Hydroxyphenyl)-Anthranilic Acid [cytosol]. transport of D-Glucuronate N-(2-Methyl-3- Chloro-4-Hydroxyphenyl)-Anthranilic Acid, encoded by 1154855.3.626_58.peg.
- Tolfenamic Acid M5A [extracellular space] => Tolfenamic Acid M5A [cytosol]. transport of D-Glucuronate Tolfenamic Acid M5A, encoded by 1154855.3.626_58.peg.
- Tolfenamic Acid M5B [extracellular space] => Tolfenamic Acid M5B [cytosol]. transport of D-Glucuronate Tolfenamic Acid M5B, encoded by 1154855.3.626_58.peg.
- N-(2-Carboxy-3-Chlorophenyl)-Anthranilic Acid [extracellular space] => N-(2-Carboxy-3-Chlorophenyl)-Anthranilic Acid [cytosol]. transport of D-Glucuronate N-(2-Carboxy-3-Chlorophenyl)-Anthranilic Acid, encoded by 1154855.3.626_58.peg.
- N-(2-Methyl-3-Chloro-4-Metoxyphenyl)-Anthranilic Acid [extracellular space] => N-(2-Methyl-3-Chloro-4-Metoxyphenyl)-Anthranilic Acid [cytosol]. transport of D-Glucuronate N-(2-Methyl-3-Chloro-4-Metoxyphenyl)-Anthranilic Acid, encoded by 1154855.3.626_58.peg.
- Tolfenamic Acid [cytosol] => Tolfenamic Acid [extracellular space]. beta-glucuronidase reaction product export Tolfenamic Acid, no gene assigned.
- Telmisartan Glucuronide [extracellular space] => Telmisartan Glucuronide [cytosol]. transport of D-Glucuronate Telmisartan Glucuronide, encoded by 1154855.3.626_58.peg.
- Telmisartan [cytosol] => Telmisartan [extracellular space]. beta-glucuronidase reaction product export Telmisartan, no gene assigned.
- thiomethyl-conjugate-acetaminophen [cytosol] => thiomethyl-conjugate-acetaminophen [extracellular space]. beta-glucuronidase reaction product export thiomethyl-conjugate-acetaminophen, no gene assigned.
- Tolcapone N-Acetyl Amino Glucuronide [extracellular space] => Tolcapone N-Acetyl Amino Glucuronide [cytosol]. transport of D-Glucuronate Tolcapone N-Acetyl Amino Glucuronide, encoded by 1154855.3.626_58.peg.
- Tolcapone N-Acetyl Amino Metabolite [cytosol] => Tolcapone N-Acetyl Amino Metabolite [extracellular space]. beta-glucuronidase reaction product export Tolcapone N-Acetyl Amino Metabolite, no gene assigned.
- Tolcapone Amine Glucuronide [extracellular space] => Tolcapone Amine Glucuronide [cytosol]. transport of D-Glucuronate Tolcapone Amine Glucuronide, encoded by 1154855.3.626_58.peg.
- Tolcapone Amine Derivative [cytosol] => Tolcapone Amine Derivative [extracellular space]. beta-glucuronidase reaction product export Tolcapone Amine Derivative, no gene assigned.
- Tolcapone 3-Beta-D-Glucuronide [extracellular space] => Tolcapone 3-Beta-D-Glucuronide [cytosol]. transport of D-Glucuronate Tolcapone 3-Beta-D-Glucuronide, encoded by 1154855.3.626_58.peg.
- Tolcapone [cytosol] => Tolcapone [extracellular space]. beta-glucuronidase reaction product export Tolcapone?è, no gene assigned.
- Tempol Hydroxylamine [cytosol] => Tempol Hydroxylamine [extracellular space]. beta-glucuronidase reaction product export Tempol Hydroxylamine, no gene assigned.
- Tempol 1-O-Glucuronide And 4-O-Glucoside [extracellular space] => Tempol 1-O-Glucuronide And 4-O-Glucoside [cytosol]. transport of D-Glucuronate Tempol 1-O-Glucuronide And 4-O-Glucoside, encoded by 1154855.3.626_58.peg.
- Tempol 4-O-Glucuronide [extracellular space] => Tempol 4-O-Glucuronide [cytosol]. transport of D-Glucuronate Tempol 4-O-Glucuronide, encoded by 1154855.3.626_58.peg.
- Tempol 4-O-Glucoside [cytosol] => Tempol 4-O-Glucoside [extracellular space]. beta-glucuronidase reaction product export Tempol 4-O-Glucoside, no gene assigned.
- Phosphoenolpyruvate [cytosol] + Trehalose [extracellular space] => Pyruvate [cytosol] + alpha,alpha-Trehalose 6-phosphate [cytosol]. trehalose transport via PEP:Pyr PTS (EC 2.7.1.69), encoded by unknown gene and SAG0131_RS112440 and SAG0131_RS112440 and SAG0131_RS115965. MetaNetX MNXR5126.
- H+ [extracellular space] + L-tryptophan [extracellular space] <=> H+ [cytosol] + L-tryptophan [cytosol]. L-tryptophan reversible transport via proton symport, no gene assigned. MetaNetX MNXR5145.
- thiomethyl-sulphoxide-acetaminophen-glucuronide [extracellular space] => thiomethyl-sulphoxide-acetaminophen-glucuronide [cytosol]. transport of D-Glucuronate thiomethyl-sulphoxide-acetaminophen-glucuronide, encoded by 1154855.3.626_58.peg.
- H+ [extracellular space] + L-tyrosine [extracellular space] <=> H+ [cytosol] + L-tyrosine [cytosol]. L-tyrosine reversible transport via proton symport, no gene assigned. MetaNetX MNXR5180.
- H+ [extracellular space] + uracil [extracellular space] => H+ [cytosol] + uracil [cytosol]. uracil transport in via proton symport, encoded by SAG0131_RS116915.
- ATP [cytosol] + H2O [cytosol] + L-valine [extracellular space] => ADP [cytosol] + H+ [cytosol] + phosphate [cytosol] + L-valine [cytosol]. L-valine transport via ABC system, encoded by 1154855.3.577_24.peg or 1154855.3.578_25.peg or 1154855.3.579_26.peg or 1154855.3.580_23.peg or 1154855.3.581_22.peg. MetaNetX MNXR5322.
- L-valine [extracellular space] <=> L-valine [cytosol]. L-Valine Transport via Diffusion (Extracellular to Cytosol), encoded by 1154855.3.1263_29.peg. MetaNetX MNXR105190.
- H+ [extracellular space] + L-valine [extracellular space] => H+ [cytosol] + L-valine [cytosol]. L valine transport in via proton symport, encoded by SAG0131_RS116800 or SAG0131_RS114735.
- Sodium [extracellular space] + L-valine [extracellular space] => Sodium [cytosol] + L-valine [cytosol]. L-Valine Transport in via Sodium Symport, encoded by 1154855.3.1225_27.peg. MetaNetX MNXR105189.
- H+ [extracellular space] + Xanthine [extracellular space] => H+ [cytosol] + Xanthine [cytosol]. xanthine transport in via proton symport, encoded by 1154855.3.2001.peg.
- 16-Glucuronide-estriol [extracellular space] => 16-Glucuronide-estriol [cytosol]. Transport of estriol-16-glucuronide, encoded by 1154855.3.626_58.peg.
- Chloride [extracellular space] <=> Chloride [cytosol]. Major Facilitator(MFS) TCDB:2.A.1.14.6, encoded by SAG0131_RS117095 or SAG0131_RS119385. MetaNetX MNXR1218.
- 1,4-Dihydroxy-2-naphthoate [extracellular space] <=> 1,4-Dihydroxy-2-naphthoate [cytosol]. Transport of 1,4-Dihydroxy-2-naphthoate, hypothetical reaction, no gene assigned.
- Cadmium [cytosol] + H+ [extracellular space] + potassium [extracellular space] <=> Cadmium [extracellular space] + H+ [cytosol] + potassium [cytosol]. cadmium transport out via antiport, reversible, encoded by SAG0131_RS119955. MetaNetX MNXR79902.
- potassium [extracellular space] <=> potassium [cytosol]. potassium transport via uniport reversible (facilitated diffusion), no gene assigned. MetaNetX MNXR3189.
- H+ [extracellular space] + potassium [cytosol] => H+ [cytosol] + potassium [extracellular space]. potassium proton antiporter irreversible, encoded by (SAG0131_RS117760 or SAG0131_RS114705) or (SAG0131_RS117765 or SAG0131_RS114710).
- H+ [extracellular space] + potassium [extracellular space] + Zinc [cytosol] <=> H+ [cytosol] + potassium [cytosol] + Zinc [extracellular space]. Zinc transport out via antiport, encoded by SAG0131_RS119955. MetaNetX MNXR27629.
- ATP [cytosol] + H2O [cytosol] + Zinc [extracellular space] => ADP [cytosol] + H+ [cytosol] + phosphate [cytosol] + Zinc [cytosol]. zinc transport via ABC system (EC 3.6.3.5), encoded by SAG0131_RS112605 and unknown gene and SAG0131_RS112600. MetaNetX MNXR5385.
- ATP [cytosol] + Cu2+ [extracellular space] + H2O [cytosol] => ADP [cytosol] + Cu2+ [cytosol] + H+ [cytosol] + phosphate [cytosol]. Copper transport via ABC system (EC 3.6.3.4), encoded by SAG0131_RS116405. MetaNetX MNXR19990.
- ATP [cytosol] + Cu2+ [cytosol] + H2O [cytosol] => ADP [cytosol] + Cu2+ [extracellular space] + H+ [cytosol] + phosphate [cytosol]. Copper export via ATPase (EC 3.6.3, 3.6.3.4), encoded by SAG0131_RS116405. MetaNetX MNXR19990.
- Hesperetin 3-O-Glucuronide (Aglycone Of Hesperidin) [extracellular space] => Hesperetin 3-O-Glucuronide (Aglycone Of Hesperidin) [cytosol]. transport of D-Glucuronate Hesperetin 3-O-Glucuronide (Aglycone Of Hesperidin), encoded by 1154855.3.626_58.peg.
- Hesperetin 3-O-Glucuronide (Aglycone Of Hesperidin) [cytosol] => Hesperetin 3-O-Glucuronide (Aglycone Of Hesperidin) [extracellular space]. beta-glucuronidase reaction product export Hesperetin 3-O-Glucuronide (Aglycone Of Hesperidin), no gene assigned.
- Hesperetin 7-O-Glucuronide (Aglycone Of Hesperidin) [extracellular space] => Hesperetin 7-O-Glucuronide (Aglycone Of Hesperidin) [cytosol]. transport of D-Glucuronate Hesperetin 7-O-Glucuronide (Aglycone Of Hesperidin), encoded by 1154855.3.626_58.peg.
- Hesperetin 7-O-Glucuronide (Aglycone Of Hesperidin) [cytosol] => Hesperetin 7-O-Glucuronide (Aglycone Of Hesperidin) [extracellular space]. beta-glucuronidase reaction product export Hesperetin 7-O-Glucuronide (Aglycone Of Hesperidin), no gene assigned.
- ATP [cytosol] + H2O [cytosol] + magnesium [extracellular space] => ADP [cytosol] + H+ [cytosol] + magnesium [cytosol] + phosphate [cytosol]. magnesium transport via ABC system (EC 3.6.3.2), no gene assigned. MetaNetX MNXR3513.
- magnesium [cytosol] <=> magnesium [extracellular space]. magnesium transport in/out via permease (no H+), encoded by (WP_000812121.1 or QOR44_RS04195 [WP_000634649.1]) or (SAG0131_RS119800 or SAG0131_RS115060 or SAG0131_RS116215). MetaNetX MNXR3516.
- ATP [cytosol] + H2O [cytosol] + D-ribose [cytosol] => ADP [cytosol] + H+ [cytosol] + phosphate [cytosol] + D-ribose [extracellular space]. D-ribose transport out via ABC system, encoded by SAG0131_RS116770 and SAG0131_RS116785 and SAG0131_RS116775 and SAG0131_RS116780. MetaNetX MNXR69860.
- ATP [cytosol] + H2O [cytosol] + D-ribose [extracellular space] => ADP [cytosol] + H+ [cytosol] + phosphate [cytosol] + D-ribose [cytosol]. D-ribose transport via ABC system (EC 3.6.3.17), encoded by SAG0131_RS116780 and SAG0131_RS116775 and SAG0131_RS116785 and SAG0131_RS116770. MetaNetX MNXR69860.
- N-(2-Methyl-3-Chloro-5-Hydroxyphenyl)-Anthranilic Acid [extracellular space] => N-(2-Methyl-3-Chloro-5-Hydroxyphenyl)-Anthranilic Acid [cytosol]. transport of D-Glucuronate N-(2-Methyl-3-Chloro-5-Hydroxyphenyl)-Anthranilic Acid, encoded by 1154855.3.626_58.peg.
- N-(2-Methyl-3-Chloro-5-Hydroxyphenyl)-Anthranilic Acid [cytosol] => N-(2-Methyl-3-Chloro-5-Hydroxyphenyl)-Anthranilic Acid [extracellular space]. beta-glucuronidase reaction product export N-(2-Methyl-3-Chloro-5-Hydroxyphenyl)-Anthranilic Acid, no gene assigned.

Subsystem: Transport, extracellular